YH_bin_26_pep (JianfengLiu1/Biohydrogen_GEMs_iMeta): Aromatic Compound degradation
Organism: an organism or community that the file does not name
4 reactions and 1 gene.
The model file names no subsystems; reactions are grouped by the subsystem or pathway that their identifiers have in BiGG, VMH, KEGG or MetaCyc, so a group may be only a fragment of its pathway.

1. 4-hydroxybenzoate--coenzyme A ligase (BCOALIG2), EC 6.2.1.27
   4-Hydroxybenzoate + ATP + Coenzyme A -> 4 hydroxybenoyl CoA + AMP + Diphosphate  (cytosol)
   Rhea 23116, 23117; KEGG R01300; MetaNetX MNXR96224

2. Succinyl:4-hydroxybenzoate CoA transferase (SUCBZT2)
   4-Hydroxybenzoate + Succinyl-CoA <-> 4 hydroxybenoyl CoA + Succinate  (cytosol)
   Genes: YH_bin_26_GM001672
   MetaNetX MNXR104615

3. Succinyl:benzoate CoA transferase (SUCBZT1)
   Benzoate + 4 H+ + Succinyl-CoA <-> Benzoyl-CoA + Succinate  (cytosol)
   Genes: YH_bin_26_GM001672
   MetaNetX MNXR104614

4. Benzoylsuccinyl-CoA thiolase (BSCT)
   Coenzyme A + 4 H+ + O-Succinylbenzoyl-CoA <-> Benzoyl-CoA + Succinyl-CoA  (cytosol)
   MetaNetX MNXR96324